Duganella_sp_CF402_proteins_newids (pranjan77/syncom_tests), a genome-scale metabolic model of Duganella sp. CF402: subsystems with one or two reactions
The model file names no subsystems; reactions are grouped by the subsystem or pathway that their identifiers have in BiGG, VMH, KEGG or MetaCyc, so a group may be only a fragment of its pathway.

Alanine, aspartate and glutamate metabolism
- 2-Oxoglutarate + Beta-Alanine ⇌ L-Glutamate + Malonate semialdehyde in the cytosol. 3-Aminopropanoate 2-oxoglutarate aminotransferase, no gene assigned.

Nucleotides and nucleic acids
- Guanosine 3 phosphate + H2O ⇌ Guanosine + Phosphate in the cytosol. 3  nucleotidase  guanosine 3  phosphate (EC 3.1.3.6), encoded by Duganella_sp_CF402_Ga0066743_2482.
- DTTP + Nicotinamide adenine dinucleotide → DTDP + H+ + Nicotinamide adenine dinucleotide phosphate in the cytosol. NAD kinase  dTTP (EC 2.7.1.23), no gene assigned.

Murein Recycling
- L-alanine-D-glutamate-meso-2,6-diaminoheptanedioate [periplasm] + ATP [cytosol] + H2O [cytosol] → L-alanine-D-glutamate-meso-2,6-diaminoheptanedioate [cytosol] + ADP [cytosol] + H+ [cytosol] + Phosphate [cytosol]. Tripeptide (LalaDgluMdap) transport via ABC system (periplasm), encoded by Duganella_sp_CF402_Ga0066743_3967 or Duganella_sp_CF402_Ga0066743_3970.
- L-alanine-D-glutamate-meso-2,6-diaminoheptanedioate + ATP + UDP-N-acetylmuramate → ADP + H+ + Phosphate + UDP-N-acetylmuramoyl-L-alanyl-D-gamma-glutamyl-meso-2,6-diaminopimelate in the cytosol. UDP-N-acetylmuramate:L-alanyl-gamma-D-glutamyl-meso-diaminopimelate ligase, encoded by Duganella_sp_CF402_Ga0066743_3044.

Aromatic Acid Breakdown
- 4-Hydroxyphenylacetaldehyde + H2O + Nicotinamide adenine dinucleotide ⇌ 4-Hydroxyphenylacetate + 2 H+ + Nicotinamide adenine dinucleotide - reduced in the cytosol. Aldehyde dehydrogenase  4 hydroxyphenylacetaldehyde  NAD (EC 1.2.1.53), encoded by Duganella_sp_CF402_Ga0066743_3353.

Cofactor and Prosthetic Group Biosynthesis, Thiamine Metabolism
- 4-Hydroxy-benzyl alcohol + Nicotinamide adenine dinucleotide ⇌ 4-Hydroxybenzaldehyde + H+ + Nicotinamide adenine dinucleotide - reduced in the cytosol. 4 hydroxy benzyl alcohol dehydrogenase, no gene assigned.

Glyoxylate Metabolism
- L 4 Hydroxyglutamate semialdehyde + H2O + Nicotinamide adenine dinucleotide ⇌ L erythro 4 Hydroxyglutamate + 2 H+ + Nicotinamide adenine dinucleotide - reduced in the cytosol. 4HGLSD (EC 1.2.1.88), no gene assigned.

Vitamins and Cofactor Biosynthesis
- 5-amino-1-(5-phospho-D-ribosyl)imidazole → 5-hydroxybenzimidazole + Formate + Ammonium + Phosphate in the cytosol. 5-hydroxybenzimidazole synthase, no gene assigned.
- 5-hydroxybenzimidazole + 2 S-Adenosyl-L-methionine + Nicotinamide adenine dinucleotide phosphate - reduced → 2 S-Adenosyl-L-homocysteine + 5,6-Dimethylbenzimidazole + H2O + H+ + Nicotinamide adenine dinucleotide phosphate in the cytosol. 5-hydroxybenzimidazole methyltransferase, no gene assigned.

Energy Production and Conversion
- H2O + Salicin 6-phosphate ⇌ 2-(Hydroxymethyl)phenol + Beta D glucose 6 phosphate in the cytosol. Salicin 6-phosphate glucohydrolase, no gene assigned.
- Glyceraldehyde 3-phosphate + Nicotinamide adenine dinucleotide + Phosphate → 3-Phospho-D-glyceroyl phosphate + Nicotinamide adenine dinucleotide - reduced + H+ in the cytosol. Glyceraldehyde-3-phosphate dehydrogenase, no gene assigned.

Fructose and mannose metabolism
- ATP + D-Galactose → ADP + D-Galactose 6-phosphate + H+ in the cytosol. A6PAG, no gene assigned.
- Alpha D-glucose → D-Fructose in the cytosol. DGAK, no gene assigned.

PHB byosynthesis
- Acetoacetyl-CoA + H+ + Nicotinamide adenine dinucleotide phosphate - reduced ⇌ (R)-3-Hydroxybutyryl-CoA + Nicotinamide adenine dinucleotide phosphate in the cytosol. Acetoacetyl CoA reductase (EC 1.1.1.36), encoded by Duganella_sp_CF402_Ga0066743_1689.

Pentose and glucuronate interconversions
- Alpha-L-Arabinan (3 subunits) + 2 H2O → 3 L-Arabinose in the extracellular space. Alpha-N-arabinofuranosidase, no gene assigned.

Murein Biosynthesis
- N-Acetyl-D-mannosamine + H2O + Phosphoenolpyruvate ⇌ N-Acetylneuraminate + Phosphate in the cytosol. N-Acetylneuraminate pyruvate-lyase (EC 2.5.1.56), no gene assigned.

aminophosphonate metabolism
- 2-Aminoethylphosphonate + Pyruvate → Phosphonoacetaldehyde + L-Alanine + H+ in the cytosol. 2 aminoethylphosphonate pyruvate transaminase (EC 2.6.1.37), no gene assigned.

Glycerolipid metabolism
- D-Glyceraldehyde + H+ + Nicotinamide adenine dinucleotide phosphate - reduced ⇌ Glycerol + Nicotinamide adenine dinucleotide phosphate in the cytosol. Alcohol dehydrogenase  glycerol  NADP (EC 1.1.1.2, 1.1.1.21, 1.1.1.372, 1.1.1.72), encoded by Duganella_sp_CF402_Ga0066743_0686 or Duganella_sp_CF402_Ga0066743_1337 or Duganella_sp_CF402_Ga0066743_5170.

1 2 Propanediol Catabolism
- H+ + Nicotinamide adenine dinucleotide - reduced + Propanal ⇌ Nicotinamide adenine dinucleotide + 1-Propanol in the cytosol. Alcohol dehydrogenase Propanal (EC 1.1.1.1, 1.1.1.2, 1.1.1.202, 1.1.1.21, 1.1.1.51), no gene assigned.
- Coenzyme A + Nicotinamide adenine dinucleotide + Propanal → H+ + Nicotinamide adenine dinucleotide - reduced + Propanoyl-CoA in the cytosol. Methylmalonate-semialdehyde dehydrogenase (propanol) (EC 1.2.1.87), no gene assigned.

Ubiquinone Biosynthesis
- 2-Demethylmenaquinone 8 + S-Adenosyl-L-methionine + H+ → S-Adenosyl-L-homocysteine + Menaquinol 8 in the cytosol. S-adenosylmethione:2-demthylmenaquinone methyltransferase (menaquinone 8), encoded by Duganella_sp_CF402_Ga0066743_4668.

beta-Alanine metabolism
- Beta-Alanine + Pyruvate ⇌ L-Alanine + Malonate semialdehyde in the cytosol. B alanine pyruvate aminotransferase (EC 2.6.1.18), encoded by Duganella_sp_CF402_Ga0066743_4092.

ARG transport
- L-Arginine [extracellular space] + Ornithine [cytosol] ⇌ L-Arginine [cytosol] + Ornithine [extracellular space]. Arginine/ornithine antiporter, no gene assigned.

Starch and sucrose metabolism
- Cellobiose + H2O ⇌ 2 D-Glucose in the cytosol. Beta-glucosidase (EC 3.2.1.21, 3.2.1.74), encoded by Duganella_sp_CF402_Ga0066743_1745 or Duganella_sp_CF402_Ga0066743_2099.
- Beta D Glucose 1 phosphate → D-Glucose 6-phosphate in the cytosol. PGMT_2, encoded by Duganella_sp_CF402_Ga0066743_4901.

Nitrogen metabolism
- ATP + CO2 + Ammonium ⇌ ADP + Carbamoyl phosphate + 2 H+ in the cytosol. Carbamate kinase (EC 2.7.2.2), no gene assigned.
- L-Glutamate + H2O + Nicotinamide adenine dinucleotide ⇌ 2-Oxoglutarate + 2 H+ + Nicotinamide adenine dinucleotide - reduced + Ammonia in the cytosol. Glutamate dehydrogenase (NAD) (EC 1.4.1.2, 1.4.1.3, 1.4.1.4), encoded by Duganella_sp_CF402_Ga0066743_0334.

Cellulose Metabolism
- Cellobiose + Phosphate ⇌ D-Glucose 1-phosphate + D-Glucose in the cytosol. Cellobiose phosphorylase (EC 2.4.1.20), encoded by Duganella_sp_CF402_Ga0066743_5450.

Iron uptake and metabolism
- Carboxymycobactin T (R=8 carbon, final carbon is carboxyl group) + Iron (Fe3+) → Iron(III) chelated carboxymycobactin T (R=8 carbon, final carbon is carboxyl group) in the extracellular space. Carboxymycobactin Fe loading reaction  spontaneous, spontaneous (no gene).
- Iron (Fe3+) + Mycobactin T → Iron III chelated mycobactin T in the extracellular space. Mycobactin Fe loading reaction  spontaneous, spontaneous (no gene).

Nucleotides
- CMP + CTP ⇌ 2 CDP in the cytosol. Adenylate kinase, encoded by Duganella_sp_CF402_Ga0066743_3674.
- CTP + DCMP ⇌ CDP + DCDP in the cytosol. Adenylate kinase, encoded by Duganella_sp_CF402_Ga0066743_3674.

Cysteine Metabolism
- L-Cysteine ⇌ L-Alanine + Sulfur in the cytosol. Cysteine desulfurase, encoded by Duganella_sp_CF402_Ga0066743_2149.
- Acetyl-CoA + L-Serine ⇌ O-Acetyl-L-serine + Coenzyme A in the cytosol. Serine O-acetyltransferase (EC 2.3.1.30), encoded by Duganella_sp_CF402_Ga0066743_0458 or Duganella_sp_CF402_Ga0066743_5275.

Membrane bioenergetics
- 4 H+ [cytosol] + Menaquinol 7 [cytosol] + 0.5 O2 [cytosol] → H2O [cytosol] + 4 H+ [extracellular space] + Menaquinone 7 [cytosol]. Menauinol oxidase  72 protons, no gene assigned.

Alternate Carbon and Nitrogen source, Ectoine Metabolism
- L-2,4-Diaminobutanoate + 2-Oxoglutarate + H+ ⇌ L-Aspartate 4-semialdehyde + L-Glutamate in the cytosol. DABA aminotransferase, encoded by Duganella_sp_CF402_Ga0066743_3136.

Other Amino Acid Metabolism
- D-Alanine + H2O + O2 → Hydrogen peroxide + Ammonium + Pyruvate in the cytosol. D amino acid oxidase (EC 1.4.3.19, 1.4.3.3), no gene assigned.

One carbon pool by folate
- 7,8-Dihydrofolate + H+ + Nicotinamide adenine dinucleotide - reduced → Nicotinamide adenine dinucleotide + 5,6,7,8-Tetrahydrofolate in the cytosol. Dihydrofolate reductase (NAD+) (EC 1.5.1.3), encoded by Duganella_sp_CF402_Ga0066743_0850.

Pyrimidine Biosynthesis
- Nicotinamide adenine dinucleotide - reduced + Orotate + H+ → (S)-Dihydroorotate + Nicotinamide adenine dinucleotide in the cytosol. Dihydoorotic acid dehydrogenase (EC 1.3.1.14), no gene assigned.

Pyrimidine metabolism (De novo)
- N-Carbamoyl-L-aspartate + H+ ⇌ (S)-Dihydroorotate + H2O in the cytosol. DHR_1, no gene assigned.

Alternate Carbon and Nitrogen source, D Amino acids Metabolism
- L-Methionine ⇌ D-Methionine in the cytosol. Methionine racemase, no gene assigned.

Lysine metabolism
- 2-Oxoglutarate + D-Lysine ⇌ 6-Amino-2-oxohexanoate + D-Glutamate in the cytosol. D Lysine2 oxoglutarate aminotransferase, encoded by Duganella_sp_CF402_Ga0066743_4056.
- D-Lysine + Pyruvate ⇌ 6-Amino-2-oxohexanoate + D-Alanine in the cytosol. D Lysinepyruvate aminotransferase, encoded by Duganella_sp_CF402_Ga0066743_4056.

Pyrimidine catabolism
- 5,6-dihydrouracil + Nicotinamide adenine dinucleotide phosphate ⇌ H+ + Nicotinamide adenine dinucleotide phosphate - reduced + Uracil in the cytosol. Dihydrouracil dehydrogenase (NADP) (EC 1.3.1.2), encoded by Duganella_sp_CF402_Ga0066743_4088 and Duganella_sp_CF402_Ga0066743_4089.

Methionine Salvage
- 2,3-diketo-5-methylthio-1-phosphopentane + H2O → 1,2-Dihydroxy-5-(methylthio)pent-1-en-3-one + Phosphate in the cytosol. Enolase-phosphatase E1 (EC 3.1.3.77), no gene assigned.

Oxidoreduction of electron transfer metabolites
- Oxidized ferredoxin + Nicotinamide adenine dinucleotide - reduced → Reduced ferredoxin + H+ + Nicotinamide adenine dinucleotide in the cytosol. FNRR, no gene assigned.
- H+ + Nicotinamide adenine dinucleotide phosphate - reduced + Succinyl-CoA ⇌ Coenzyme A + Nicotinamide adenine dinucleotide phosphate + Succinic semialdehyde in the cytosol. Succinyl-coA reductase (NADPH) (EC 1.2.1.76), encoded by Duganella_sp_CF402_Ga0066743_0220.

Glycerophospholipid metabolism
- Dihydroxyacetone phosphate + H+ + Nicotinamide adenine dinucleotide - reduced ⇌ Glycerol 3-phosphate + Nicotinamide adenine dinucleotide in the cytosol. Glycerol 3 phosphate dehydrogenase  NAD (EC 1.1.1.8, 1.1.1.94), encoded by Duganella_sp_CF402_Ga0066743_4859.
- Glycerol 3-phosphate + Menaquinone 7 → Dihydroxyacetone phosphate + Menaquinol 7 in the cytosol. Glycerol 3 phosphate dehydrogenase  menaquinone 7, encoded by Duganella_sp_CF402_Ga0066743_0799 or Duganella_sp_CF402_Ga0066743_1978.

Glycolysis
- D-Gluconate [periplasm] + Ubiquinone-8 [cytosol] ⇌ 2-Dehydro-D-gluconate [periplasm] + Ubiquinol-8 [cytosol]. Gluconate 2 dehydrogenase  periplasm, encoded by Duganella_sp_CF402_Ga0066743_0225 and Duganella_sp_CF402_Ga0066743_1286.

Galactose metabolism
- D-Galactose 6-phosphate ⇌ D-Tagatose 6-phosphate in the cytosol. Galactose-6-phosphate isomerase, no gene assigned.
- Alpha-D-Galactose 1-phosphate + H+ + UTP ⇌ Diphosphate + UDPgalactose in the cytosol. Galactose 1 phosphate uridylyltransferase (EC 2.7.7.10, 2.7.7.64), no gene assigned.

Alternate Carbon, Ascorbate and Aldarate Metabolism
- D-Galacturonate + H2O + Nicotinamide adenine dinucleotide ⇌ D-Galactarate + 2 H+ + Nicotinamide adenine dinucleotide - reduced in the cytosol. Galacturonate dehydrogenase, encoded by Duganella_sp_CF402_Ga0066743_3374.
- D-Glucuronate + H2O + Nicotinamide adenine dinucleotide ⇌ D-Glucarate + 2 H+ + Nicotinamide adenine dinucleotide - reduced in the cytosol. Glucoronate dehydrogenase, encoded by Duganella_sp_CF402_Ga0066743_3374.

Alternate Carbon and Nitrogen source, Amines and Polyamines Metabolism
- Gamma-glutamyl-gamma-butyraldehyde + H2O + Nicotinamide adenine dinucleotide ⇌ Gamma-glutamyl-gamma aminobutyric acid + 2 H+ + Nicotinamide adenine dinucleotide - reduced in the cytosol. Gamma glutamyl gamma aminobutyric acid dehydrogenase, encoded by Duganella_sp_CF402_Ga0066743_3292.

Glutamate metabolism
- L-Glutamate + H2O + Nicotinamide adenine dinucleotide ⇌ 2-Oxoglutarate + H+ + Nicotinamide adenine dinucleotide - reduced + Ammonium in the cytosol. Glutamate dehydrogenase  NAD (EC 1.4.1.2, 1.4.1.3, 1.4.1.4), encoded by Duganella_sp_CF402_Ga0066743_0334 or Duganella_sp_CF402_Ga0066743_3563.
- N-Acetyl-D-glucosamine 1-phosphate + H+ + UTP ⇌ Diphosphate + UDP-N-acetyl-D-galactosamine in the cytosol. UDP N acetylglucosamine diphosphorylase (EC 2.7.7.23), no gene assigned.

Photorespiration/Glyoxylate Degredation
- Glyoxylate + H+ + Nicotinamide adenine dinucleotide - reduced + Ammonium → Glycine + H2O + Nicotinamide adenine dinucleotide in the cytosol. Gylcine dehydrogenase (deamidating), encoded by Duganella_sp_CF402_Ga0066743_4091.

Calvin cycle/Pentose phosphate pathway
- (R)-S-Lactoylglutathione ⇌ Reduced glutathione + Methylglyoxal in the cytosol. Glyoxalase I; Ni-dependent (EC 4.4.1.5), encoded by Duganella_sp_CF402_Ga0066743_3327.

Glutathione metabolism
- 2 Reduced glutathione + Hydrogen peroxide → Oxidized glutathione + 2 H2O in the extracellular space. Glutathione peroxidase (EC 1.11.1.9), no gene assigned.

Hydrogen production
- H+ + Nicotinamide adenine dinucleotide phosphate - reduced ⇌ Hydrogen + Nicotinamide adenine dinucleotide phosphate in the cytosol. Bidirectional [NiFe] Hydrogenase (EC 1.12.1.3, 1.12.1.5), no gene assigned.

Phenylacetyl-CoA pathway
- (3S)-3-Hydroxyadipyl-CoA → Hydrogen + 3-Oxoadipyl-CoA in the cytosol. 3-hydroxyadipyl-CoA dehydrogenase, no gene assigned.

Cholesterol metabolism
- Acetoacetyl-CoA + Acetyl-CoA + H2O → Coenzyme A + H+ + Hydroxymethylglutaryl CoA in the cytosol. Hydroxymethylglutaryl CoA synthase (EC 2.3.3.10), no gene assigned.

Terpenoid backbone biosynthesis
- Hydroxymethylglutaryl CoA → Acetoacetate + Acetyl-CoA in the cytosol. Hydroxymethylglutaryl-CoA lyase (EC 4.1.3.4), encoded by Duganella_sp_CF402_Ga0066743_5152.
- 2-C-methyl-D-erythritol 2,4-cyclodiphosphate + Reduced ferredoxin + H+ ⇌ Oxidized ferredoxin + 1-hydroxy-2-methyl-2-(E)-butenyl 4-diphosphate + H2O in the cytosol. MECDPDH4E, encoded by Duganella_sp_CF402_Ga0066743_2213.

Stickland Reaction
- (S)-3-Methyl-2-oxopentanoate + L-Glutamate ⇌ 2-Oxoglutarate + L-Isoleucine in the cytosol. Branched-chain-amino-acid transaminase, no gene assigned.
- ADP + Propanoyl phosphate ⇌ ATP + Isovalerate in the cytosol. IPPT, no gene assigned.

Amino acid metabolism: Valine, Leucine and Isoleucine biosynthesis
- (S)-2-Aceto-2-hydroxybutanoate → (R)-3-Hydroxy-3-methyl-2-oxopentanoate in the cytosol. Ketol-acid reductoisomerase, no gene assigned.
- (R)-3-Hydroxy-3-methyl-2-oxopentanoate + H+ + Nicotinamide adenine dinucleotide phosphate - reduced → (R)-2,3-Dihydroxy-3-methylpentanoate + Nicotinamide adenine dinucleotide phosphate in the cytosol. Ketol-acid reductoisomerase, (R)-2,3-Dihydroxy-3-methylpentanoate forming, no gene assigned.

Methylglyoxal Metabolism
- H+ + D-Lactaldehyde + Nicotinamide adenine dinucleotide - reduced ⇌ (R)-Propane-1,2-diol + Nicotinamide adenine dinucleotide in the cytosol. Lacaldehyde reductase (R-propane-1,2-diol forming) (EC 1.1.1.77), no gene assigned.

Anaplerotic Reactions
- Acetyl-CoA + Glyoxylate + H2O → Coenzyme A + H+ + L-Malate in the cytosol. Malate synthase (EC 2.3.3.9), encoded by Duganella_sp_CF402_Ga0066743_0879.
- L-Malate + Nicotinamide adenine dinucleotide phosphate → CO2 + Nicotinamide adenine dinucleotide phosphate - reduced + Pyruvate in the cytosol. Malic enzyme (NADP) (EC 1.1.1.40), encoded by Duganella_sp_CF402_Ga0066743_3231.

Polyprenyl Metabolism
- 2-C-methyl-D-erythritol 2,4-cyclodiphosphate + H+ → 1-hydroxy-2-methyl-2-(E)-butenyl 4-diphosphate + H2O in the cytosol. 2C-methyl-D-erythritol 2,4 cyclodiphosphate dehydratase, no gene assigned.

Sulfur metabolism
- Methanethiol + 3 H2O + 3 Nicotinamide adenine dinucleotide phosphate ⇌ 4 H+ + Methanesulfonate + 3 Nicotinamide adenine dinucleotide phosphate - reduced in the cytosol. Metanesulfonate reductase  NADPH2 (EC 1.8.2.2), no gene assigned.
- Oxidized glutathione + Hydrogen sulfide + Sulfite → 2 Reduced glutathione + Thiosulfate in the cytosol. Thiosulfate Reductase (EC 2.8.1.3), no gene assigned.

Cofactor and Prosthetic Group Metabolism
- ATP + Nicotinamide adenine dinucleotide → ADP + Nicotinamide adenine dinucleotide phosphate + H+ in the cytosol. NAD kinase, no gene assigned.
- Nicotinate D-ribonucleoside + Phosphate ⇌ Nicotinate + Alpha-D-Ribose 1-phosphate + H+ in the cytosol. Nucleotide phosphatase, no gene assigned.

Nicotinate and nicotinamide metabolism
- H+ + Nicotinate + 5-Phospho-alpha-D-ribose 1-diphosphate ⇌ Nicotinate D-ribonucleotide + Diphosphate in the cytosol. NAPRTase (rev) (EC 2.4.2.11), encoded by Duganella_sp_CF402_Ga0066743_3778.

Channel-type facilitator
- Nitrite [cytosol] ⇌ Nitrite [extracellular space]. Nitrite transport, extracellular, encoded by Duganella_sp_CF402_Ga0066743_3306 or Duganella_sp_CF402_Ga0066743_4514.
- Zinc [extracellular space] → Zinc [cytosol]. Cation Diffusion Facilitator (Cdf) Tcdb:2.A.4.2.3, encoded by Duganella_sp_CF402_Ga0066743_5006.

Nitrite metabolism
- Reduced ferredoxin + 2 H+ + Nitrate → Oxidized ferredoxin + H2O + Nitrite in the cytosol. NAR_syn_2, no gene assigned.

Other
- H+ + Ammonia ⇌ Ammonium in the cytosol. Ammomnium proton dissociation, spontaneous (no gene).

NO3 transport
- Nitrate [extracellular space] ⇌ Nitrate [cytosol]. Nitrate transport, extracellular, encoded by Duganella_sp_CF402_Ga0066743_3306 or Duganella_sp_CF402_Ga0066743_4514.

NAD Metabolism
- H+ + Nicotinate + Alpha-D-Ribose 1-phosphate → Nicotinate D-ribonucleoside + Phosphate in the cytosol. Nucleotide phosphatase (EC 2.4.2.1), no gene assigned.

Valine, leucine and isoleucine degradation
- 4-Methyl-2-oxopentanoate + Coenzyme A + Nicotinamide adenine dinucleotide ⇌ CO2 + Isovaleryl-CoA + Nicotinamide adenine dinucleotide - reduced in the cytosol. 2-oxoisovalerate dehydrogenase (acylating; 4-methyl-2-oxopentaoate) (EC 1.2.1.25), no gene assigned.

Phosphonate and phosphate metabolism
- 3 H+ + Phosphoenolpyruvate ⇌ 3-Phosphonopyruvate in the cytosol. PPPM, no gene assigned.
- 3-Phosphonopyruvate ⇌ Phosphonoacetaldehyde + CO2 + 2 H+ in the cytosol. P3PCL, no gene assigned.

Gluconeogenesis
- S-Acetyldihydrolipoamide + Coenzyme A ⇌ Acetyl-CoA + Dihydrolipoamide in the cytosol. Pyruvate dehydrogenase (dihydrolipoamide) reversible (EC 2.3.1.12, 2.3.1.168), no gene assigned.

Vitamin B6 metabolism
- Pyridoxamine + Pyruvate ⇌ L-Alanine + Pyridoxal in the cytosol. Pyridoxamine-pyruvic transaminase, no gene assigned.

Glyoxylate Biosynthesis
- L 1 Pyrroline 3 hydroxy 5 carboxylate + H2O + H+ ⇌ L 4 Hydroxyglutamate semialdehyde in the cytosol. PHCHGS, no gene assigned.

Purine metabolism (De novo)
- ATP + Glycine + 5-Phospho-beta-D-ribosylamine ⇌ ADP + N1-(5-Phospho-D-ribosyl)glycinamide + H+ + Phosphate in the cytosol. Phosphoribosylamine---glycine ligase (EC 6.3.4.13), encoded by Duganella_sp_CF402_Ga0066743_2846.

Translation
- Alpha-D-Ribose 5-phosphate + Uracil → H2O + Pseudouridine 5 phosphate in the cytosol. Pseudouridylate synthase, encoded by Duganella_sp_CF402_Ga0066743_0756 or Duganella_sp_CF402_Ga0066743_4423.

Pyridoxine Metabolism
- 2 Hydrogen peroxide + Pyridoxamine → 2 H2O + Ammonium + 0.5 O2 + Pyridoxal in the cytosol. Pyridoxal oxidase (EC 1.4.3.5), encoded by Duganella_sp_CF402_Ga0066743_3245.

FUM transport
- Fumarate [extracellular space] + Succinate [cytosol] ⇌ Fumarate [cytosol] + Succinate [extracellular space]. Succinate:fumarate antiporter, no gene assigned.

MAL transport
- L-Malate [cytosol] + Succinate [extracellular space] ⇌ L-Malate [extracellular space] + Succinate [cytosol]. SUCMALt, no gene assigned.

Phosphate and sulfur
- 3 H2O + Hydrogen sulfide + 3 Nicotinamide adenine dinucleotide phosphate ⇌ 5 H+ + 3 Nicotinamide adenine dinucleotide phosphate - reduced + Sulfite in the cytosol. Sulfite reductase  NADPH2 (EC 1.8.1.2), no gene assigned.

Folate biosynthesis
- Folate + 2 H+ + 2 Nicotinamide adenine dinucleotide - reduced → 2 Nicotinamide adenine dinucleotide + 5,6,7,8-Tetrahydrofolate in the cytosol. 5,6,7,8-Tetrahydrofolate:NAD+ oxidoreductase (EC 1.5.1.3), encoded by Duganella_sp_CF402_Ga0066743_0850.

Thiamine metabolism
- ATP + Thiamin → AMP + H+ + Thiamine diphosphate in the cytosol. Thiamine diphosphokinase (EC 2.7.6.2), no gene assigned.

Nucleotide interconversion
- DUMP + Reduced FMN + 5,10-Methylenetetrahydrofolate → DTMP + FMN C17H19N4O9P + 5,6,7,8-Tetrahydrofolate in the cytosol. TMDSf (EC 2.1.1.45), no gene assigned.

Transport, solvent extrusion
- H+ [periplasm] + Toluene [cytosol] → H+ [cytosol] + Toluene [extracellular space]. Toluene  transport out via proton antiport  cytosolexternal, encoded by (Duganella_sp_CF402_Ga0066743_2298 and Duganella_sp_CF402_Ga0066743_2299 and Duganella_sp_CF402_Ga0066743_2300) or (Duganella_sp_CF402_Ga0066743_5195 and Duganella_sp_CF402_Ga0066743_5196 and Duganella_sp_CF402_Ga0066743_5197).

Tryptophan metabolism
- 2-Oxoglutarate + L-Tryptophan ⇌ L-Glutamate + Indolepyruvate in the cytosol. Tryptophan transaminase (EC 2.6.1.27), encoded by Duganella_sp_CF402_Ga0066743_4056.

PEP-dependent transporter
- H2O [cytosol] + Phosphoenolpyruvate [cytosol] + UDP-N-acetyl-3-O-(1-carboxyvinyl)-D-glucosamine [extracellular space] → 3 H+ [cytosol] + Phosphate [cytosol] + Pyruvate [cytosol] + UDP-N-acetyl-3-O-(1-carboxyvinyl)-D-glucosamine [cytosol]. UACCpts, no gene assigned.

Aminosugar metabolism
- H2O + UDP-N-acetyl-D-glucosamine ⇌ N-Acetyl-D-mannosamine + H+ + UDP in the cytosol. UDP-N-acetyl-D-glucosamine 2-epimerase (Hydrolysis) (EC 3.2.1.183, 5.1.3.14, 5.1.3.7), no gene assigned.
- UDP-N-acetyl-D-glucosamine ⇌ UDP-N-acetyl-D-galactosamine in the cytosol. UDP-N-acetylglucosamine 4-epimerase (EC 5.1.3.2, 5.1.3.7), no gene assigned.

Amino sugar and nucleotide sugar metabolism
- H+ + Nicotinamide adenine dinucleotide - reduced + UDP-N-acetyl-3-O-(1-carboxyvinyl)-D-glucosamine → Nicotinamide adenine dinucleotide + UDP-N-acetylmuramate in the cytosol. UAGHD, no gene assigned.

Coenzymes and prosthetic groups
- 3 O2 + Pimelate → 2 H2O + H+ + Oxaloacetate + Pyruvate in the cytosol. Lumped reaction for synthesis of pime, no gene assigned.

Xylan Metabolism
- H2O + Xylan (8 backbone units, 2 glcur side chain) → 2 Xylan (4 backbone units, 1 glcur side chain) in the extracellular space. Xylanase (endo-acting) (extracellular), encoded by Duganella_sp_CF402_Ga0066743_1757.

Biomass and maintenance functions
- ATP + H2O → ADP + H+ + Phosphate in the cytosol. ATP maintenance requirement (EC 3.6.1.15, 3.6.1.3, 3.6.1.5), no gene assigned.